Ectocarpus_Saccharina_orthofinder (natJimenez/eukaryo_methods): grixazone biosynthesis
Organism: an organism or community that the file does not name
4 reactions and 6 genes.

- L-aspartate-semialdehyde + phosphate + NADP+ <-> L-aspartyl-4-phosphate + NADPH + H+ in the cytosol. aspartate semialdehyde dehydrogenase, encoded by CBJ48383.1.
- L-aspartate + ATP <-> L-aspartyl-4-phosphate + ADP in the cytosol. aspartate kinase, encoded by (CBJ48947.1) or (CBJ32322.1) or (CBN76705.1).
- 2 3-amino-4-hydroxybenzaldehyde + N-acetyl-L-cysteine + 2 oxygen -> grixazone A + 3 H2O + formate + H+ in the cytosol. grixazone A synthase, encoded by CBN76498.1 and CBJ26810.1.
- N-acetyl-L-cysteine + 2 oxygen + 2 3-amino-4-hydroxybenzoate + H+ -> CO2 + grixazone B + 4 H2O in the cytosol. grixazone B synthase, encoded by CBN76498.1 and CBJ26810.1.

Genes: CBJ48383.1, CBJ48947.1, CBJ32322.1, CBN76705.1, CBN76498.1, CBJ26810.1